target_model_Cluster03_t1pks (kaist-sbml/gem): Glutamate Metabolism
Organism: an organism or community that the file does not name
5 reactions and 8 genes.

reaction | equation | compartment | EC | gene rule | PMID
Glutamate Decarboxylase | H+ + L-Glutamate → CO2 + 4-Aminobutanoate | cytoplasm | 4.1.1.15 | SAP1_RS24120 or SAP1_RS18665 | -
glutamate dehydrogenase (NAD, irreversible) | L-Glutamate + H2O + Nicotinamide adenine dinucleotide → Ammonium + 2-Oxoglutarate + H+ + Nicotinamide adenine dinucleotide - reduced | cytoplasm | 1.4.1.2, 1.4.1.3, 1.4.1.4 | SAP1_RS26250 | -
glutamate synthase (NADH2) | H+ + L-Glutamine + 2-Oxoglutarate + Nicotinamide adenine dinucleotide - reduced → 2 L-Glutamate + Nicotinamide adenine dinucleotide | cytoplasm | 1.4.1.14 | SAP1_RS32290 or SAP1_RS31950 | -
glutamine synthetase | ATP + L-Glutamate + Ammonium → Phosphate + H+ + L-Glutamine + ADP | cytoplasm | 6.3.1.2 | SAP1_RS31020 or SAP1_RS30760 | -
glutaminase | H2O + L-Glutamine → Ammonium + L-Glutamate | cytoplasm | 1.4.1.13, 1.4.7.1, 3.5.1.2 | SAP1_RS07065 | -